TCA cycle VI (Helicobacter) in an organism or community that the file does not name
Subsystem of GCA_014131695.1 (dienerlab/2026_strain_course), a genome-scale metabolic model of an organism or community that the file does not name. It holds 14 reactions and 2 genes.

- Citrate ⇌ Isocitrate in the cytosol. citrate hydroxymutase (EC 4.2.1.3), encoded by CP036346_1_390.
- NADP + Isocitrate → CO2 + NADPH + 2-Oxoglutarate in the cytosol. Isocitrate:NADP+ oxidoreductase (decarboxylating) (EC 1.1.1.42), encoded by CP036346_1_391.
- NADP + Isocitrate ⇌ H+ + NADPH + Oxalosuccinate in the cytosol. Isocitrate:NADP+ oxidoreductase (decarboxylating) (EC 1.1.1.42), encoded by CP036346_1_391.
- H+ + Oxalosuccinate → CO2 + 2-Oxoglutarate in the cytosol. oxalosuccinate carboxy-lyase (2-oxoglutarate-forming) (EC 1.1.1.42), encoded by CP036346_1_391.
- NADP + D-threo-Isocitric acid ⇌ H+ + NADPH + Oxalosuccinate in the cytosol. Isocitrate:NADP+ oxidoreductase (EC 1.1.1.42), encoded by CP036346_1_391.
- NADP + D-erythro-Isocitric acid ⇌ H+ + NADPH + Oxalosuccinate in the cytosol. Isocitrate:NADP+ oxidoreductase (EC 1.1.1.42), encoded by CP036346_1_391.
- Isocitrate ⇌ H2O + cis-Aconitate in the cytosol. isocitrate hydro-lyase (cis-aconitate-forming) (EC 4.2.1.3), encoded by CP036346_1_390.
- Citrate ⇌ H2O + cis-Aconitate in the cytosol. citrate hydro-lyase (cis-aconitate-forming) (EC 4.2.1.3), encoded by CP036346_1_390.
- D-threo-Isocitric acid ⇌ H2O + cis-Aconitate in the cytosol. isocitrate hydro-lyase (cis-aconitate-forming) (EC 4.2.1.3), encoded by CP036346_1_390.
- D-erythro-Isocitric acid ⇌ H2O + cis-Aconitate in the cytosol. isocitrate hydro-lyase (cis-aconitate-forming) (EC 4.2.1.3), encoded by CP036346_1_390.
- Citrate ⇌ D-threo-Isocitric acid in the cytosol. citrate hydroxymutase (EC 4.2.1.3), encoded by CP036346_1_390.
- NADP + D-threo-Isocitric acid → CO2 + NADPH + 2-Oxoglutarate in the cytosol. Isocitrate:NADP+ oxidoreductase (decarboxylating) (EC 1.1.1.42), encoded by CP036346_1_391.
- Citrate ⇌ D-erythro-Isocitric acid in the cytosol. citrate hydroxymutase (EC 4.2.1.3), encoded by CP036346_1_390.
- NADP + D-erythro-Isocitric acid → CO2 + NADPH + 2-Oxoglutarate in the cytosol. Isocitrate:NADP+ oxidoreductase (decarboxylating) (EC 1.1.1.42), encoded by CP036346_1_391.

Genes: CP036346_1_391, CP036346_1_390